modelKMX_Hemoglobin (edkerk/pcSecYeastSpecies): Exchange and demand reactions (part 2 of 7)
Organism: an organism or community that the file does not name
10906 reactions.

Boundary reactions, cytoplasm, leaves the system: r 0759 1 complex; r 0759 2 complex; r 0760 1 complex; r 0760 2 complex; r 0761 1 fwd complex; r 0761 1 rvs complex; r 0761 2 fwd complex; r 0761 2 rvs complex; r 0762 complex; r 0763 complex; r 0764 complex; r 0765 complex; r 0766 fwd complex; r 0766 rvs complex; r 0767 complex; r 0768 fwd complex; r 0768 rvs complex; r 0769 fwd complex; r 0769 rvs complex; r 0770 complex; r 0771 fwd complex; r 0771 rvs complex; r 0772 fwd complex; r 0772 rvs complex; r 0773 fwd complex; r 0773 rvs complex; r 0774 1 fwd complex; r 0774 1 rvs complex; r 0774 2 fwd complex; r 0774 2 rvs complex; r 0774 3 fwd complex; r 0774 3 rvs complex; r 0774 4 fwd complex; r 0774 4 rvs complex; r 0774 5 fwd complex; r 0774 5 rvs complex; r 0775 fwd complex; r 0775 rvs complex; r 0776 1 fwd complex; r 0776 1 rvs complex; r 0776 2 fwd complex; r 0776 2 rvs complex; r 0776 3 fwd complex; r 0776 3 rvs complex; r 0776 4 fwd complex; r 0776 4 rvs complex; r 0776 5 fwd complex; r 0776 5 rvs complex; r 0777 1 fwd complex; r 0777 1 rvs complex; r 0777 2 fwd complex; r 0777 2 rvs complex; r 0777 3 fwd complex; r 0777 3 rvs complex; r 0777 4 fwd complex; r 0777 4 rvs complex; r 0777 5 fwd complex; r 0777 5 rvs complex; r 0778 1 fwd complex; r 0778 1 rvs complex; r 0778 2 fwd complex; r 0778 2 rvs complex; r 0778 3 fwd complex; r 0778 3 rvs complex; r 0778 4 fwd complex; r 0778 4 rvs complex; r 0778 5 fwd complex; r 0778 5 rvs complex; r 0779 1 fwd complex; r 0779 1 rvs complex; r 0779 2 fwd complex; r 0779 2 rvs complex; r 0779 3 fwd complex; r 0779 3 rvs complex; r 0779 4 fwd complex; r 0779 4 rvs complex; r 0779 5 fwd complex; r 0779 5 rvs complex; r 0780 1 fwd complex; r 0780 1 rvs complex; r 0780 2 fwd complex; r 0780 2 rvs complex; r 0780 3 fwd complex; r 0780 3 rvs complex; r 0780 4 fwd complex; r 0780 4 rvs complex; r 0780 5 fwd complex; r 0780 5 rvs complex; r 0781 1 fwd complex; r 0781 1 rvs complex; r 0781 2 fwd complex; r 0781 2 rvs complex; r 0781 3 fwd complex; r 0781 3 rvs complex; r 0781 4 fwd complex; r 0781 4 rvs complex; r 0781 5 fwd complex; r 0781 5 rvs complex; r 0782 1 fwd complex; r 0782 1 rvs complex; r 0782 2 fwd complex; r 0782 2 rvs complex; r 0782 3 fwd complex; r 0782 3 rvs complex; r 0782 4 fwd complex; r 0782 4 rvs complex; r 0782 5 fwd complex; r 0782 5 rvs complex; r 0783 1 fwd complex; r 0783 1 rvs complex; r 0783 2 fwd complex; r 0783 2 rvs complex; r 0783 3 fwd complex; r 0783 3 rvs complex; r 0783 4 fwd complex; r 0783 4 rvs complex; r 0783 5 fwd complex; r 0783 5 rvs complex; r 0784 fwd complex; r 0784 rvs complex; r 0785 1 fwd complex; r 0785 1 rvs complex; r 0785 2 fwd complex; r 0785 2 rvs complex; r 0785 3 fwd complex; r 0785 3 rvs complex; r 0785 4 fwd complex; r 0785 4 rvs complex; r 0785 5 fwd complex; r 0785 5 rvs complex; r 0785 6 fwd complex; r 0785 6 rvs complex; r 0785 7 fwd complex; r 0785 7 rvs complex; r 0786 1 fwd complex; r 0786 1 rvs complex; r 0786 2 fwd complex; r 0786 2 rvs complex; r 0786 3 fwd complex; r 0786 3 rvs complex; r 0786 4 fwd complex; r 0786 4 rvs complex; r 0786 5 fwd complex; r 0786 5 rvs complex; r 0787 1 fwd complex; r 0787 1 rvs complex; r 0787 2 fwd complex; r 0787 2 rvs complex; r 0787 3 fwd complex; r 0787 3 rvs complex.
Boundary reactions, cytoplasm, leaves the system: r 0787 4 fwd complex; r 0787 4 rvs complex; r 0787 5 fwd complex; r 0787 5 rvs complex; r 0788 1 fwd complex; r 0788 1 rvs complex; r 0788 2 fwd complex; r 0788 2 rvs complex; r 0788 3 fwd complex; r 0788 3 rvs complex; r 0788 4 fwd complex; r 0788 4 rvs complex; r 0788 5 fwd complex; r 0788 5 rvs complex; r 0789 1 fwd complex; r 0789 1 rvs complex; r 0789 2 fwd complex; r 0789 2 rvs complex; r 0789 3 fwd complex; r 0789 3 rvs complex; r 0789 4 fwd complex; r 0789 4 rvs complex; r 0789 5 fwd complex; r 0789 5 rvs complex; r 0790 1 fwd complex; r 0790 1 rvs complex; r 0790 2 fwd complex; r 0790 2 rvs complex; r 0790 3 fwd complex; r 0790 3 rvs complex; r 0790 4 fwd complex; r 0790 4 rvs complex; r 0790 5 fwd complex; r 0790 5 rvs complex; r 0791 1 fwd complex; r 0791 1 rvs complex; r 0791 2 fwd complex; r 0791 2 rvs complex; r 0791 3 fwd complex; r 0791 3 rvs complex; r 0791 4 fwd complex; r 0791 4 rvs complex; r 0791 5 fwd complex; r 0791 5 rvs complex; r 0792 1 fwd complex; r 0792 1 rvs complex; r 0792 2 fwd complex; r 0792 2 rvs complex; r 0792 3 fwd complex; r 0792 3 rvs complex; r 0792 4 fwd complex; r 0792 4 rvs complex; r 0792 5 fwd complex; r 0792 5 rvs complex; r 0793 1 fwd complex; r 0793 1 rvs complex; r 0793 2 fwd complex; r 0793 2 rvs complex; r 0793 3 fwd complex; r 0793 3 rvs complex; r 0793 4 fwd complex; r 0793 4 rvs complex; r 0793 5 fwd complex; r 0793 5 rvs complex; r 0794 1 fwd complex; r 0794 1 rvs complex; r 0794 2 fwd complex; r 0794 2 rvs complex; r 0794 3 fwd complex; r 0794 3 rvs complex; r 0794 4 fwd complex; r 0794 4 rvs complex; r 0794 5 fwd complex; r 0794 5 rvs complex; r 0795 1 fwd complex; r 0795 1 rvs complex; r 0795 2 fwd complex; r 0795 2 rvs complex; r 0795 3 fwd complex; r 0795 3 rvs complex; r 0795 4 fwd complex; r 0795 4 rvs complex; r 0795 5 fwd complex; r 0795 5 rvs complex; r 0796 1 fwd complex; r 0796 1 rvs complex; r 0796 2 fwd complex; r 0796 2 rvs complex; r 0796 3 fwd complex; r 0796 3 rvs complex; r 0796 4 fwd complex; r 0796 4 rvs complex; r 0796 5 fwd complex; r 0796 5 rvs complex; r 0797 1 fwd complex; r 0797 1 rvs complex; r 0797 2 fwd complex; r 0797 2 rvs complex; r 0797 3 fwd complex; r 0797 3 rvs complex; r 0797 4 fwd complex; r 0797 4 rvs complex; r 0797 5 fwd complex; r 0797 5 rvs complex; r 0798 1 complex; r 0798 2 complex; r 0798 3 complex; r 0798 4 complex; r 0799 complex; r 0800 1 fwd complex; r 0800 1 rvs complex; r 0800 2 fwd complex; r 0800 2 rvs complex; r 0800 3 fwd complex; r 0800 3 rvs complex; r 0800 4 fwd complex; r 0800 4 rvs complex; r 0801 1 fwd complex; r 0801 1 rvs complex; r 0801 2 fwd complex; r 0801 2 rvs complex; r 0801 3 fwd complex; r 0801 3 rvs complex; r 0801 4 fwd complex; r 0801 4 rvs complex; r 0801 5 fwd complex; r 0801 5 rvs complex; r 0802 1 fwd complex; r 0802 1 rvs complex; r 0802 2 fwd complex; r 0802 2 rvs complex; r 0802 3 fwd complex; r 0802 3 rvs complex; r 0802 4 fwd complex; r 0802 4 rvs complex; r 0802 5 fwd complex; r 0802 5 rvs complex; r 0803 1 fwd complex; r 0803 1 rvs complex; r 0803 2 fwd complex; r 0803 2 rvs complex; r 0803 3 fwd complex; r 0803 3 rvs complex; r 0803 4 fwd complex; r 0803 4 rvs complex; r 0803 5 fwd complex; r 0803 5 rvs complex; r 0804 1 fwd complex; r 0804 1 rvs complex; r 0804 2 fwd complex.
Boundary reactions, cytoplasm, leaves the system: r 0804 2 rvs complex; r 0804 3 fwd complex; r 0804 3 rvs complex; r 0804 4 fwd complex; r 0804 4 rvs complex; r 0804 5 fwd complex; r 0804 5 rvs complex; r 0805 complex; r 0806 complex; r 0807 1 complex; r 0807 2 complex; r 0807 3 complex; r 0807 4 complex; r 0808 fwd complex; r 0808 rvs complex; r 0809 fwd complex; r 0809 rvs complex; r 0810 1 fwd complex; r 0810 1 rvs complex; r 0810 2 fwd complex; r 0810 2 rvs complex; r 0811 1 complex; r 0811 2 complex; r 0812 complex; r 0813 complex; r 0814 complex; r 0815 complex; r 0816 complex; r 0817 complex; r 0818 complex; r 0819 complex; r 0820 complex; r 0821 complex; r 0822 complex; r 0823 1 fwd complex; r 0823 1 rvs complex; r 0823 2 fwd complex; r 0823 2 rvs complex; r 0824 1 complex; r 0824 2 complex; r 0825 complex; r 0826 complex; r 0827 fwd complex; r 0827 rvs complex; r 0828 complex; r 0829 fwd complex; r 0829 rvs complex; r 0830 complex; r 0831 complex; r 0832 1 fwd complex; r 0832 1 rvs complex; r 0832 2 fwd complex; r 0832 2 rvs complex; r 0833 complex; r 0834 1 complex; r 0834 2 complex; r 0834 3 complex; r 0834 4 complex; r 0834 5 complex; r 0835 1 complex; r 0835 2 complex; r 0835 3 complex; r 0835 4 complex; r 0836 complex; r 0837 complex; r 0838 1 complex; r 0838 2 complex; r 0838 3 complex; r 0838 4 complex; r 0838 5 complex; r 0839 fwd complex; r 0839 rvs complex; r 0840 fwd complex; r 0840 rvs complex; r 0841 complex; r 0842 fwd complex; r 0842 rvs complex; r 0843 fwd complex; r 0843 rvs complex; r 0844 complex; r 0845 complex; r 0846 complex; r 0847 complex; r 0848 fwd complex; r 0848 rvs complex; r 0849 1 complex; r 0849 2 complex; r 0850 1 complex; r 0850 2 complex; r 0851 complex; r 0852 complex; r 0853 fwd complex; r 0853 rvs complex; r 0854 1 complex; r 0854 2 complex; r 0855 1 complex; r 0855 2 complex; r 0855 3 complex; r 0856 1 complex; r 0856 2 complex; r 0856 3 complex; r 0857 1 complex; r 0857 2 complex; r 0857 3 complex; r 0858 1 fwd complex; r 0858 1 rvs complex; r 0858 2 fwd complex; r 0858 2 rvs complex; r 0859 1 complex; r 0859 2 complex; r 0860 fwd complex; r 0860 rvs complex; r 0861 1 complex; r 0861 2 complex; r 0862 1 complex; r 0862 2 complex; r 0863 complex; r 0864 complex; r 0865 complex; r 0866 fwd complex; r 0866 rvs complex; r 0867 complex; r 0868 complex; r 0869 complex; r 0870 complex; r 0871 complex; r 0872 complex; r 0873 fwd complex; r 0873 rvs complex; r 0874 fwd complex; r 0874 rvs complex; r 0875 fwd complex; r 0875 rvs complex; r 0876 fwd complex; r 0876 rvs complex; r 0877 fwd complex; r 0877 rvs complex; r 0878 fwd complex; r 0878 rvs complex; r 0879 fwd complex; r 0879 rvs complex; r 0880 fwd complex; r 0880 rvs complex; r 0881 fwd complex; r 0881 rvs complex; r 0882 fwd complex; r 0882 rvs complex; r 0883 fwd complex; r 0883 rvs complex; r 0884 fwd complex.
Boundary reactions, cytoplasm, leaves the system: r 0884 rvs complex; r 0885 fwd complex; r 0885 rvs complex; r 0886 fwd complex; r 0886 rvs complex; r 0887 fwd complex; r 0887 rvs complex; r 0888 fwd complex; r 0888 rvs complex; r 0889 fwd complex; r 0889 rvs complex; r 0890 fwd complex; r 0890 rvs complex; r 0891 fwd complex; r 0891 rvs complex; r 0892 fwd complex; r 0892 rvs complex; r 0893 fwd complex; r 0893 rvs complex; r 0894 fwd complex; r 0894 rvs complex; r 0895 fwd complex; r 0895 rvs complex; r 0896 fwd complex; r 0896 rvs complex; r 0897 fwd complex; r 0897 rvs complex; r 0898 1 fwd complex; r 0898 1 rvs complex; r 0898 2 fwd complex; r 0898 2 rvs complex; r 0899 fwd complex; r 0899 rvs complex; r 0900 1 fwd complex; r 0900 1 rvs complex; r 0900 2 fwd complex; r 0900 2 rvs complex; r 0900 3 fwd complex; r 0900 3 rvs complex; r 0901 1 fwd complex; r 0901 1 rvs complex; r 0901 2 fwd complex; r 0901 2 rvs complex; r 0901 3 fwd complex; r 0901 3 rvs complex; r 0902 1 fwd complex; r 0902 1 rvs complex; r 0902 2 fwd complex; r 0902 2 rvs complex; r 0902 3 fwd complex; r 0902 3 rvs complex; r 0903 1 fwd complex; r 0903 1 rvs complex; r 0903 2 fwd complex; r 0903 2 rvs complex; r 0903 3 fwd complex; r 0903 3 rvs complex; r 0904 fwd complex; r 0904 rvs complex; r 0905 fwd complex; r 0905 rvs complex; r 0906 1 fwd complex; r 0906 1 rvs complex; r 0906 2 fwd complex; r 0906 2 rvs complex; r 0907 1 fwd complex; r 0907 1 rvs complex; r 0907 2 fwd complex; r 0907 2 rvs complex; r 0908 1 fwd complex; r 0908 1 rvs complex; r 0908 2 fwd complex; r 0908 2 rvs complex; r 0908 3 fwd complex; r 0908 3 rvs complex; r 0908 4 fwd complex; r 0908 4 rvs complex; r 0908 5 fwd complex; r 0908 5 rvs complex; r 0909 fwd complex; r 0909 rvs complex; r 0910 complex; r 0911 complex; r 0912 complex; r 0913 complex; r 0914 complex; r 0915 complex; r 0916 complex; r 0917 complex; r 0918 complex; r 0919 complex; r 0920 complex; r 0921 1 complex; r 0921 2 complex; r 0922 complex; r 0923 complex; r 0924 1 fwd complex; r 0924 1 rvs complex; r 0924 2 fwd complex; r 0924 2 rvs complex; r 0925 1 complex; r 0925 2 complex; r 0926 1 complex; r 0926 2 complex; r 0927 complex; r 0928 complex; r 0929 complex; r 0930 complex; r 0931 1 fwd complex; r 0931 1 rvs complex; r 0931 2 fwd complex; r 0931 2 rvs complex; r 0932 complex; r 0933 complex; r 0934 complex; r 0935 complex; r 0936 1 complex; r 0936 2 complex; r 0937 complex; r 0938 complex; r 0939 complex; r 0940 fwd complex; r 0940 rvs complex; r 0941 fwd complex; r 0941 rvs complex; r 0942 fwd complex; r 0942 rvs complex; r 0943 fwd complex; r 0943 rvs complex; r 0944 1 complex; r 0944 2 complex; r 0945 complex; r 0946 complex; r 0947 1 complex; r 0947 2 complex; r 0948 1 complex; r 0948 2 complex; r 0949 1 complex; r 0949 2 complex; r 0950 complex; r 0951 complex; r 0953 1 complex; r 0953 2 complex; r 0954 complex; r 0955 complex; r 0956 complex; r 0957 complex; r 0958 complex; r 0959 complex; r 0960 fwd complex.
Boundary reactions, cytoplasm, leaves the system: r 0960 rvs complex; r 0961 fwd complex; r 0961 rvs complex; r 0962 fwd complex; r 0962 rvs complex; r 0963 1 complex; r 0963 2 complex; r 0964 complex; r 0965 1 complex; r 0965 2 complex; r 0966 complex; r 0967 1 complex; r 0967 2 complex; r 0968 complex; r 0969 complex; r 0970 1 complex; r 0970 2 complex; r 0971 complex; r 0972 complex; r 0973 fwd complex; r 0973 rvs complex; r 0974 complex; r 0975 complex; r 0976 complex; r 0977 1 complex; r 0977 2 complex; r 0978 complex; r 0979 complex; r 0980 1 fwd complex; r 0980 1 rvs complex; r 0980 2 fwd complex; r 0980 2 rvs complex; r 0980 3 fwd complex; r 0980 3 rvs complex; r 0981 complex; r 0982 1 complex; r 0982 2 complex; r 0982 3 complex; r 0983 fwd complex; r 0983 rvs complex; r 0984 fwd complex; r 0984 rvs complex; r 0985 fwd complex; r 0985 rvs complex; r 0986 fwd complex; r 0986 rvs complex; r 0987 fwd complex; r 0987 rvs complex; r 0988 complex; r 0989 1 fwd complex; r 0989 1 rvs complex; r 0989 2 fwd complex; r 0989 2 rvs complex; r 0990 complex; r 0991 1 complex; r 0991 2 complex; r 0992 complex; r 0993 complex; r 0994 complex; r 0995 complex; r 0996 complex; r 0997 complex; r 0998 complex; r 0999 complex; r 1000 complex; r 1001 1 fwd complex; r 1001 1 rvs complex; r 1001 2 fwd complex; r 1001 2 rvs complex; r 1002 complex; r 1003 complex; r 1004 complex; r 1005 complex; r 1006 complex; r 1007 complex; r 1008 1 complex; r 1008 2 complex; r 1009 1 complex; r 1009 2 complex; r 1010 fwd complex; r 1010 rvs complex; r 1011 1 fwd complex; r 1011 1 rvs complex; r 1011 2 fwd complex; r 1011 2 rvs complex; r 1012 1 fwd complex; r 1012 1 rvs complex; r 1012 2 fwd complex; r 1012 2 rvs complex; r 1013 1 fwd complex; r 1013 1 rvs complex; r 1013 2 fwd complex; r 1013 2 rvs complex; r 1014 1 fwd complex; r 1014 1 rvs complex; r 1014 2 fwd complex; r 1014 2 rvs complex; r 1015 fwd complex; r 1015 rvs complex; r 1016 fwd complex; r 1016 rvs complex; r 1017 complex; r 1018 complex; r 1019 complex; r 1020 1 fwd complex; r 1020 1 rvs complex; r 1020 2 fwd complex; r 1020 2 rvs complex; r 1021 1 fwd complex; r 1021 1 rvs complex; r 1021 2 fwd complex; r 1021 2 rvs complex; r 1021 3 fwd complex; r 1021 3 rvs complex; r 1021 4 fwd complex; r 1021 4 rvs complex; r 1021 5 fwd complex; r 1021 5 rvs complex; r 1021 6 fwd complex; r 1021 6 rvs complex; r 1021 7 fwd complex; r 1021 7 rvs complex; r 1022 fwd complex; r 1022 rvs complex; r 1023 complex; r 1024 1 complex; r 1024 2 complex; r 1025 complex; r 1026 complex; r 1027 complex; r 1028 complex; r 1029 fwd complex; r 1029 rvs complex; r 1030 fwd complex; r 1030 rvs complex; r 1031 complex; r 1032 complex; r 1033 complex; r 1034 complex; r 1035 complex; r 1036 complex; r 1037 1 complex; r 1037 2 complex; r 1038 1 fwd complex; r 1038 1 rvs complex; r 1038 2 fwd complex; r 1038 2 rvs complex; r 1038 3 fwd complex; r 1038 3 rvs complex; r 1039 1 fwd complex.
Boundary reactions, cytoplasm, leaves the system: r 1039 1 rvs complex; r 1039 2 fwd complex; r 1039 2 rvs complex; r 1039 3 fwd complex; r 1039 3 rvs complex; r 1040 1 fwd complex; r 1040 1 rvs complex; r 1040 2 fwd complex; r 1040 2 rvs complex; r 1040 3 fwd complex; r 1040 3 rvs complex; r 1040 4 fwd complex; r 1040 4 rvs complex; r 1041 complex; r 1042 complex; r 1043 complex; r 1044 complex; r 1045 complex; r 1046 fwd complex; r 1046 rvs complex; r 1047 complex; r 1048 complex; r 1049 complex; r 1050 complex; r 1051 complex; r 1052 complex; r 1053 complex; r 1054 complex; r 1055 fwd complex; r 1055 rvs complex; r 1056 1 complex; r 1056 2 complex; r 1057 1 complex; r 1057 2 complex; r 1058 complex; r 1059 complex; r 1060 complex; r 1061 complex; r 1062 fwd complex; r 1062 rvs complex; r 1063 fwd complex; r 1063 rvs complex; r 1064 fwd complex; r 1064 rvs complex; r 1065 fwd complex; r 1065 rvs complex; r 1066 fwd complex; r 1066 rvs complex; r 1067 fwd complex; r 1067 rvs complex; r 1068 1 fwd complex; r 1068 1 rvs complex; r 1068 2 fwd complex; r 1068 2 rvs complex; r 1069 complex; r 1070 complex; r 1071 fwd complex; r 1071 rvs complex; r 1072 1 fwd complex; r 1072 1 rvs complex; r 1072 2 fwd complex; r 1072 2 rvs complex; r 1073 1 complex; r 1073 2 complex; r 1074 1 complex; r 1074 2 complex; r 1075 1 fwd complex; r 1075 1 rvs complex; r 1075 2 fwd complex; r 1075 2 rvs complex; r 1075 3 fwd complex; r 1075 3 rvs complex; r 1075 4 fwd complex; r 1075 4 rvs complex; r 1076 fwd complex; r 1076 rvs complex; r 1077 fwd complex; r 1077 rvs complex; r 1078 fwd complex; r 1078 rvs complex; r 1079 fwd complex; r 1079 rvs complex; r 1080 fwd complex; r 1080 rvs complex; r 1081 1 fwd complex; r 1081 1 rvs complex; r 1081 2 fwd complex; r 1081 2 rvs complex; r 1082 1 fwd complex; r 1082 1 rvs complex; r 1082 2 fwd complex; r 1082 2 rvs complex; r 1082 3 fwd complex; r 1082 3 rvs complex; r 1082 4 fwd complex; r 1082 4 rvs complex; r 1083 1 fwd complex; r 1083 1 rvs complex; r 1083 2 fwd complex; r 1083 2 rvs complex; r 1083 3 fwd complex; r 1083 3 rvs complex; r 1083 4 fwd complex; r 1083 4 rvs complex; r 1083 5 fwd complex; r 1083 5 rvs complex; r 1084 1 fwd complex; r 1084 1 rvs complex; r 1084 2 fwd complex; r 1084 2 rvs complex; r 1084 3 fwd complex; r 1084 3 rvs complex; r 1084 4 fwd complex; r 1084 4 rvs complex; r 1084 5 fwd complex; r 1084 5 rvs complex; r 1084 6 fwd complex; r 1084 6 rvs complex; r 1085 1 fwd complex; r 1085 1 rvs complex; r 1085 2 fwd complex; r 1085 2 rvs complex; r 1086 fwd complex; r 1086 rvs complex; r 1087 fwd complex; r 1087 rvs complex; r 1088 fwd complex; r 1088 rvs complex; r 1089 complex; r 1090 1 complex; r 1090 2 complex; r 1090 3 complex; r 1090 4 complex; r 1091 1 fwd complex; r 1091 1 rvs complex; r 1091 2 fwd complex; r 1091 2 rvs complex; r 1091 3 fwd complex; r 1091 3 rvs complex; r 1091 4 fwd complex; r 1091 4 rvs complex; r 1091 5 fwd complex; r 1091 5 rvs complex; r 1092 1 fwd complex; r 1092 1 rvs complex; r 1092 2 fwd complex; r 1092 2 rvs complex; r 1092 3 fwd complex; r 1092 3 rvs complex; r 1092 4 fwd complex.
Boundary reactions, cytoplasm, leaves the system: r 1092 4 rvs complex; r 1092 5 fwd complex; r 1092 5 rvs complex; r 1093 1 fwd complex; r 1093 1 rvs complex; r 1093 2 fwd complex; r 1093 2 rvs complex; r 1093 3 fwd complex; r 1093 3 rvs complex; r 1093 4 fwd complex; r 1093 4 rvs complex; r 1093 5 fwd complex; r 1093 5 rvs complex; r 1094 1 fwd complex; r 1094 1 rvs complex; r 1094 2 fwd complex; r 1094 2 rvs complex; r 1094 3 fwd complex; r 1094 3 rvs complex; r 1094 4 fwd complex; r 1094 4 rvs complex; r 1094 5 fwd complex; r 1094 5 rvs complex; r 1095 complex; r 1096 1 fwd complex; r 1096 1 rvs complex; r 1096 2 fwd complex; r 1096 2 rvs complex; r 1097 complex; r 1098 complex; r 1099 complex; r 1100 complex; r 1101 1 complex; r 1101 2 complex; r 1102 complex; r 1103 1 complex; r 1103 2 complex; r 1104 complex; r 1105 complex; r 1106 1 complex; r 1106 2 complex; r 1107 1 complex; r 1107 2 complex; r 1108 1 complex; r 1108 2 complex; r 1108 3 complex; r 1109 1 complex; r 1109 2 complex; r 1110 1 complex; r 1110 2 complex; r 1111 1 complex; r 1111 2 complex; r 1112 1 complex; r 1112 2 complex; r 1113 1 complex; r 1113 2 complex; r 1117 fwd complex; r 1117 rvs complex; r 1118 fwd complex; r 1118 rvs complex; r 1119 fwd complex; r 1119 rvs complex; r 1120 1 fwd complex; r 1120 1 rvs complex; r 1120 2 fwd complex; r 1120 2 rvs complex; r 1121 1 complex; r 1121 2 complex; r 1121 3 complex; r 1121 4 complex; r 1121 5 complex; r 1121 6 complex; r 1121 7 complex; r 1121 8 complex; r 1122 complex; r 1123 complex; r 1124 1 fwd complex; r 1124 1 rvs complex; r 1124 2 fwd complex; r 1124 2 rvs complex; r 1124 3 fwd complex; r 1124 3 rvs complex; r 1125 1 fwd complex; r 1125 1 rvs complex; r 1125 2 fwd complex; r 1125 2 rvs complex; r 1125 3 fwd complex; r 1125 3 rvs complex; r 1126 complex; r 1127 complex; r 1128 complex; r 1129 1 complex; r 1129 2 complex; r 1130 1 complex; r 1130 2 complex; r 1131 1 fwd complex; r 1131 1 rvs complex; r 1131 2 fwd complex; r 1131 2 rvs complex; r 1132 fwd complex; r 1132 rvs complex; r 1133 complex; r 1134 complex; r 1135 complex; r 1136 1 fwd complex; r 1136 1 rvs complex; r 1136 2 fwd complex; r 1136 2 rvs complex; r 1136 3 fwd complex; r 1136 3 rvs complex; r 1136 4 fwd complex; r 1136 4 rvs complex; r 1136 5 fwd complex; r 1136 5 rvs complex; r 1136 6 fwd complex; r 1136 6 rvs complex; r 1136 7 fwd complex; r 1136 7 rvs complex; r 1137 complex; r 1138 1 complex; r 1138 2 complex; r 1138 3 complex; r 1139 1 complex; r 1139 2 complex; r 1139 3 complex; r 1140 1 complex; r 1140 2 complex; r 1141 1 fwd complex; r 1141 1 rvs complex; r 1141 2 fwd complex; r 1141 2 rvs complex; r 1142 complex; r 1143 complex; r 1144 complex; r 1145 1 complex; r 1145 2 complex; r 1145 3 complex; r 1145 4 complex; r 1145 5 complex; r 1145 6 complex; r 1145 7 complex; r 1146 1 complex; r 1146 2 complex; r 1146 3 complex; r 1146 4 complex; r 1146 5 complex; r 1146 6 complex; r 1146 7 complex; r 1147 complex; r 1148 1 complex.
Boundary reactions, cytoplasm, leaves the system: r 1148 2 complex; r 1148 3 complex; r 1148 4 complex; r 1148 5 complex; r 1148 6 complex; r 1148 7 complex; r 1149 1 complex; r 1149 2 complex; r 1149 3 complex; r 1149 4 complex; r 1149 5 complex; r 1149 6 complex; r 1149 7 complex; r 1150 complex; r 1151 fwd complex; r 1151 rvs complex; r 1152 complex; r 1153 complex; r 1154 complex; r 1155 complex; r 1156 complex; r 1157 1 complex; r 1157 2 complex; r 1158 fwd complex; r 1158 rvs complex; r 1159 1 fwd complex; r 1159 1 rvs complex; r 1159 2 fwd complex; r 1159 2 rvs complex; r 1160 complex; r 1161 complex; r 1162 fwd complex; r 1162 rvs complex; r 1163 complex; r 1164 complex; r 1165 complex; r 1166 1 fwd complex; r 1166 1 rvs complex; r 1166 2 fwd complex; r 1166 2 rvs complex; r 1166 3 fwd complex; r 1166 3 rvs complex; r 1167 1 fwd complex; r 1167 1 rvs complex; r 1167 2 fwd complex; r 1167 2 rvs complex; r 1168 fwd complex; r 1168 rvs complex; r 1169 complex; r 1170 complex; r 1171 fwd complex; r 1171 rvs complex; r 1172 1 complex; r 1172 2 complex; r 1173 1 fwd complex; r 1173 1 rvs complex; r 1173 2 fwd complex; r 1173 2 rvs complex; r 1173 3 fwd complex; r 1173 3 rvs complex; r 1173 4 fwd complex; r 1173 4 rvs complex; r 1173 5 fwd complex; r 1173 5 rvs complex; r 1173 6 fwd complex; r 1173 6 rvs complex; r 1173 7 fwd complex; r 1173 7 rvs complex; r 1174 complex; r 1175 1 fwd complex; r 1175 1 rvs complex; r 1175 2 fwd complex; r 1175 2 rvs complex; r 1176 1 fwd complex; r 1176 1 rvs complex; r 1176 2 fwd complex; r 1176 2 rvs complex; r 1176 3 fwd complex; r 1176 3 rvs complex; r 1176 4 fwd complex; r 1176 4 rvs complex; r 1176 5 fwd complex; r 1176 5 rvs complex; r 1176 6 fwd complex; r 1176 6 rvs complex; r 1177 fwd complex; r 1177 rvs complex; r 1178 fwd complex; r 1178 rvs complex; r 1179 fwd complex; r 1179 rvs complex; r 1180 1 complex; r 1180 2 complex; r 1180 3 complex; r 1181 complex; r 1182 fwd complex; r 1182 rvs complex; r 1183 complex; r 1184 complex; r 1185 fwd complex; r 1185 rvs complex; r 1186 complex; r 1187 complex; r 1188 fwd complex; r 1188 rvs complex; r 1189 complex; r 1190 fwd complex; r 1190 rvs complex; r 1191 1 complex; r 1191 2 complex; r 1191 3 complex; r 1192 1 complex; r 1192 2 complex; r 1193 1 complex; r 1193 2 complex; r 1194 1 complex; r 1194 2 complex; r 1194 3 complex; r 1195 complex; r 1196 complex; r 1197 complex; r 1198 complex; r 1199 complex; r 1200 1 complex; r 1200 2 complex; r 1200 3 complex; r 1201 1 complex; r 1201 2 complex; r 1202 complex; r 1203 complex; r 1204 complex; r 1205 1 complex; r 1205 2 complex; r 1206 1 complex; r 1206 2 complex; r 1207 fwd complex; r 1207 rvs complex; r 1208 fwd complex; r 1208 rvs complex; r 1209 complex; r 1210 complex; r 1211 complex; r 1212 fwd complex; r 1212 rvs complex; r 1213 fwd complex; r 1213 rvs complex; r 1214 complex; r 1215 complex; r 1216 complex; r 1217 fwd complex.
Boundary reactions, cytoplasm, leaves the system: r 1217 rvs complex; r 1218 1 complex; r 1218 2 complex; r 1218 3 complex; r 1220 1 complex; r 1220 2 complex; r 1220 3 complex; r 1220 4 complex; r 1220 5 complex; r 1221 1 complex; r 1221 2 complex; r 1221 3 complex; r 1221 4 complex; r 1222 1 complex; r 1222 2 complex; r 1222 3 complex; r 1222 4 complex; r 1222 5 complex; r 1223 1 complex; r 1223 10 complex; r 1223 11 complex; r 1223 12 complex; r 1223 13 complex; r 1223 14 complex; r 1223 15 complex; r 1223 16 complex; r 1223 17 complex; r 1223 18 complex; r 1223 19 complex; r 1223 2 complex; r 1223 20 complex; r 1223 3 complex; r 1223 4 complex; r 1223 5 complex; r 1223 6 complex; r 1223 7 complex; r 1223 8 complex; r 1223 9 complex; r 1224 1 complex; r 1224 2 complex; r 1224 3 complex; r 1224 4 complex; r 1225 1 complex; r 1225 10 complex; r 1225 11 complex; r 1225 12 complex; r 1225 13 complex; r 1225 14 complex; r 1225 15 complex; r 1225 16 complex; r 1225 17 complex; r 1225 18 complex; r 1225 19 complex; r 1225 2 complex; r 1225 20 complex; r 1225 3 complex; r 1225 4 complex; r 1225 5 complex; r 1225 6 complex; r 1225 7 complex; r 1225 8 complex; r 1225 9 complex; r 1226 1 complex; r 1226 2 complex; r 1226 3 complex; r 1226 4 complex; r 1227 1 complex; r 1227 10 complex; r 1227 11 complex; r 1227 12 complex; r 1227 13 complex; r 1227 14 complex; r 1227 15 complex; r 1227 16 complex; r 1227 17 complex; r 1227 18 complex; r 1227 19 complex; r 1227 2 complex; r 1227 3 complex; r 1227 4 complex; r 1227 5 complex; r 1227 6 complex; r 1227 7 complex; r 1227 8 complex; r 1227 9 complex; r 1228 1 complex; r 1228 2 complex; r 1228 3 complex; r 1229 1 complex; r 1229 10 complex; r 1229 11 complex; r 1229 12 complex; r 1229 13 complex; r 1229 14 complex; r 1229 15 complex; r 1229 16 complex; r 1229 17 complex; r 1229 18 complex; r 1229 19 complex; r 1229 2 complex; r 1229 3 complex; r 1229 4 complex; r 1229 5 complex; r 1229 6 complex; r 1229 7 complex; r 1229 8 complex; r 1229 9 complex; r 1230 1 complex; r 1230 2 complex; r 1230 3 complex; r 1231 1 complex; r 1231 10 complex; r 1231 11 complex; r 1231 12 complex; r 1231 13 complex; r 1231 14 complex; r 1231 15 complex; r 1231 16 complex; r 1231 17 complex; r 1231 18 complex; r 1231 19 complex; r 1231 2 complex; r 1231 3 complex; r 1231 4 complex; r 1231 5 complex; r 1231 6 complex; r 1231 7 complex; r 1231 8 complex; r 1231 9 complex; r 1232 1 complex; r 1232 2 complex; r 1232 3 complex; r 1232 4 complex; r 1232 5 complex; r 1233 1 complex; r 1233 2 complex; r 1233 3 complex; r 1233 4 complex; r 1234 1 complex; r 1234 2 complex; r 1234 3 complex; r 1234 4 complex; r 1234 5 complex; r 1235 1 complex; r 1235 2 complex; r 1235 3 complex; r 1235 4 complex; r 1236 1 complex; r 1236 2 complex; r 1236 3 complex.
Boundary reactions, cytoplasm, leaves the system: r 1236 4 complex; r 1236 5 complex; r 1237 1 complex; r 1237 2 complex; r 1237 3 complex; r 1237 4 complex; r 1238 1 complex; r 1238 2 complex; r 1238 3 complex; r 1238 4 complex; r 1238 5 complex; r 1239 1 complex; r 1239 2 complex; r 1239 3 complex; r 1239 4 complex; r 1240 1 complex; r 1240 2 complex; r 1240 3 complex; r 1240 4 complex; r 1240 5 complex; r 1241 1 complex; r 1241 2 complex; r 1241 3 complex; r 1241 4 complex; r 1242 complex; r 1243 1 complex; r 1243 10 complex; r 1243 2 complex; r 1243 3 complex; r 1243 4 complex; r 1243 5 complex; r 1243 6 complex; r 1243 7 complex; r 1243 8 complex; r 1243 9 complex; r 1244 1 complex; r 1244 2 complex; r 1244 3 complex; r 1244 4 complex; r 1244 5 complex; r 1245 1 complex; r 1245 2 complex; r 1245 3 complex; r 1245 4 complex; r 1246 1 complex; r 1246 2 complex; r 1246 3 complex; r 1246 4 complex; r 1246 5 complex; r 1247 1 complex; r 1247 2 complex; r 1247 3 complex; r 1247 4 complex; r 1248 1 complex; r 1248 10 complex; r 1248 2 complex; r 1248 3 complex; r 1248 4 complex; r 1248 5 complex; r 1248 6 complex; r 1248 7 complex; r 1248 8 complex; r 1248 9 complex; r 1249 1 complex; r 1249 2 complex; r 1249 3 complex; r 1249 4 complex; r 1250 1 complex; r 1250 2 complex; r 1250 3 complex; r 1250 4 complex; r 1250 5 complex; r 1251 1 complex; r 1251 2 complex; r 1251 3 complex; r 1251 4 complex; r 1252 1 complex; r 1252 2 complex; r 1252 3 complex; r 1252 4 complex; r 1252 5 complex; r 1253 1 complex; r 1253 2 complex; r 1253 3 complex; r 1253 4 complex; r 1254 1 complex; r 1254 2 complex; r 1254 3 complex; r 1254 4 complex; r 1254 5 complex; r 1255 1 complex; r 1255 2 complex; r 1255 3 complex; r 1255 4 complex; r 1256 1 complex; r 1256 10 complex; r 1256 11 complex; r 1256 2 complex; r 1256 3 complex; r 1256 4 complex; r 1256 5 complex; r 1256 6 complex; r 1256 7 complex; r 1256 8 complex; r 1256 9 complex; r 1257 1 complex; r 1257 2 complex; r 1257 3 complex; r 1257 4 complex; r 1258 1 complex; r 1258 2 complex; r 1258 3 complex; r 1258 4 complex; r 1258 5 complex; r 1259 1 complex; r 1259 2 complex; r 1259 3 complex; r 1259 4 complex; r 1260 1 complex; r 1260 10 complex; r 1260 2 complex; r 1260 3 complex; r 1260 4 complex; r 1260 5 complex; r 1260 6 complex; r 1260 7 complex; r 1260 8 complex; r 1260 9 complex; r 1261 1 complex; r 1261 2 complex; r 1261 3 complex; r 1261 4 complex; r 1262 1 complex; r 1262 2 complex; r 1262 3 complex; r 1262 4 complex; r 1262 5 complex; r 1263 1 complex; r 1263 2 complex; r 1263 3 complex; r 1263 4 complex; r 1264 1 complex; r 1264 2 complex; r 1264 3 complex; r 1264 4 complex; r 1264 5 complex; r 1265 1 complex; r 1265 2 complex; r 1265 3 complex; r 1265 4 complex.
Boundary reactions, cytoplasm, leaves the system: r 1266 1 complex; r 1266 2 complex; r 1266 3 complex; r 1266 4 complex; r 1266 5 complex; r 1267 1 complex; r 1267 2 complex; r 1267 3 complex; r 1267 4 complex; r 1268 1 complex; r 1268 2 complex; r 1268 3 complex; r 1268 4 complex; r 1268 5 complex; r 1269 1 complex; r 1269 2 complex; r 1269 3 complex; r 1269 4 complex; r 1270 1 complex; r 1270 2 complex; r 1270 3 complex; r 1270 4 complex; r 1270 5 complex; r 1271 1 complex; r 1271 2 complex; r 1271 3 complex; r 1271 4 complex; r 1272 1 complex; r 1272 2 complex; r 1272 3 complex; r 1272 4 complex; r 1272 5 complex; r 1273 1 complex; r 1273 2 complex; r 1273 3 complex; r 1273 4 complex; r 1274 1 complex; r 1274 2 complex; r 1274 3 complex; r 1274 4 complex; r 1274 5 complex; r 1275 1 complex; r 1275 2 complex; r 1275 3 complex; r 1275 4 complex; r 1276 1 complex; r 1276 2 complex; r 1276 3 complex; r 1276 4 complex; r 1276 5 complex; r 1277 1 complex; r 1277 2 complex; r 1277 3 complex; r 1277 4 complex; r 1277 5 complex; r 1278 1 complex; r 1278 2 complex; r 1278 3 complex; r 1278 4 complex; r 1278 5 complex; r 1279 1 complex; r 1279 2 complex; r 1279 3 complex; r 1280 1 complex; r 1280 10 complex; r 1280 11 complex; r 1280 12 complex; r 1280 13 complex; r 1280 14 complex; r 1280 15 complex; r 1280 16 complex; r 1280 17 complex; r 1280 18 complex; r 1280 19 complex; r 1280 2 complex; r 1280 3 complex; r 1280 4 complex; r 1280 5 complex; r 1280 6 complex; r 1280 7 complex; r 1280 8 complex; r 1280 9 complex; r 1281 complex; r 1282 1 complex; r 1282 2 complex; r 1282 3 complex; r 1282 4 complex; r 1282 5 complex; r 1283 1 complex; r 1283 2 complex; r 1283 3 complex; r 1283 4 complex; r 1284 1 complex; r 1284 2 complex; r 1284 3 complex; r 1284 4 complex; r 1284 5 complex; r 1285 1 complex; r 1285 2 complex; r 1285 3 complex; r 1285 4 complex; r 1286 1 complex; r 1286 2 complex; r 1286 3 complex; r 1287 1 complex; r 1287 10 complex; r 1287 11 complex; r 1287 12 complex; r 1287 13 complex; r 1287 14 complex; r 1287 15 complex; r 1287 16 complex; r 1287 17 complex; r 1287 18 complex; r 1287 19 complex; r 1287 2 complex; r 1287 3 complex; r 1287 4 complex; r 1287 5 complex; r 1287 6 complex; r 1287 7 complex; r 1287 8 complex; r 1287 9 complex; r 1288 1 complex; r 1288 2 complex; r 1288 3 complex; r 1288 4 complex; r 1288 5 complex; r 1289 1 complex; r 1289 2 complex; r 1289 3 complex; r 1290 1 complex; r 1290 10 complex; r 1290 11 complex; r 1290 12 complex; r 1290 13 complex; r 1290 14 complex; r 1290 15 complex; r 1290 16 complex; r 1290 17 complex; r 1290 18 complex; r 1290 19 complex; r 1290 2 complex; r 1290 3 complex; r 1290 4 complex; r 1290 5 complex; r 1290 6 complex; r 1290 7 complex; r 1290 8 complex; r 1290 9 complex.
Boundary reactions, cytoplasm, leaves the system: r 1291 complex; r 1292 complex; r 1293 1 complex; r 1293 2 complex; r 1293 3 complex; r 1293 4 complex; r 1294 1 complex; r 1294 2 complex; r 1294 3 complex; r 1294 4 complex; r 1294 5 complex; r 1295 1 complex; r 1295 2 complex; r 1295 3 complex; r 1295 4 complex; r 1296 1 complex; r 1296 2 complex; r 1296 3 complex; r 1297 1 complex; r 1297 10 complex; r 1297 2 complex; r 1297 3 complex; r 1297 4 complex; r 1297 5 complex; r 1297 6 complex; r 1297 7 complex; r 1297 8 complex; r 1297 9 complex; r 1298 complex; r 1299 1 complex; r 1299 2 complex; r 1299 3 complex; r 1300 1 complex; r 1300 10 complex; r 1300 11 complex; r 1300 12 complex; r 1300 13 complex; r 1300 14 complex; r 1300 15 complex; r 1300 16 complex; r 1300 17 complex; r 1300 18 complex; r 1300 2 complex; r 1300 3 complex; r 1300 4 complex; r 1300 5 complex; r 1300 6 complex; r 1300 7 complex; r 1300 8 complex; r 1300 9 complex; r 1301 1 complex; r 1301 2 complex; r 1301 3 complex; r 1302 1 complex; r 1302 10 complex; r 1302 11 complex; r 1302 12 complex; r 1302 13 complex; r 1302 14 complex; r 1302 15 complex; r 1302 16 complex; r 1302 17 complex; r 1302 18 complex; r 1302 19 complex; r 1302 2 complex; r 1302 3 complex; r 1302 4 complex; r 1302 5 complex; r 1302 6 complex; r 1302 7 complex; r 1302 8 complex; r 1302 9 complex; r 1303 1 complex; r 1303 2 complex; r 1303 3 complex; r 1303 4 complex; r 1303 5 complex; r 1304 1 complex; r 1304 2 complex; r 1304 3 complex; r 1304 4 complex; r 1305 1 complex; r 1305 2 complex; r 1305 3 complex; r 1305 4 complex; r 1305 5 complex; r 1306 1 complex; r 1306 2 complex; r 1306 3 complex; r 1306 4 complex; r 1307 1 complex; r 1307 2 complex; r 1307 3 complex; r 1307 4 complex; r 1307 5 complex; r 1308 1 complex; r 1308 2 complex; r 1308 3 complex; r 1308 4 complex; r 1308 5 complex; r 1309 1 complex; r 1309 2 complex; r 1309 3 complex; r 1309 4 complex; r 1310 10 fwd complex; r 1310 10 rvs complex; r 1310 11 fwd complex; r 1310 11 rvs complex; r 1310 12 fwd complex; r 1310 12 rvs complex; r 1310 13 fwd complex; r 1310 13 rvs complex; r 1310 1 fwd complex; r 1310 1 rvs complex; r 1310 2 fwd complex; r 1310 2 rvs complex; r 1310 3 fwd complex; r 1310 3 rvs complex; r 1310 4 fwd complex; r 1310 4 rvs complex; r 1310 5 fwd complex; r 1310 5 rvs complex; r 1310 6 fwd complex; r 1310 6 rvs complex; r 1310 7 fwd complex; r 1310 7 rvs complex; r 1310 8 fwd complex; r 1310 8 rvs complex; r 1310 9 fwd complex; r 1310 9 rvs complex; r 1311 1 fwd complex; r 1311 1 rvs complex; r 1311 2 fwd complex; r 1311 2 rvs complex; r 1312 1 fwd complex; r 1312 1 rvs complex; r 1312 2 fwd complex; r 1312 2 rvs complex; r 1313 1 fwd complex; r 1313 1 rvs complex; r 1313 2 fwd complex; r 1313 2 rvs complex; r 1314 1 fwd complex; r 1314 1 rvs complex; r 1314 2 fwd complex; r 1314 2 rvs complex; r 1315 1 fwd complex; r 1315 1 rvs complex; r 1315 2 fwd complex; r 1315 2 rvs complex.